Serotonin and melatonin biosynthesis in Homo sapiens
Subsystem of blankName (saracardoso/Metabolic_Models), a genome-scale metabolic model of Homo sapiens. It holds 13 reactions and 29 genes.

1. MAR04537, EC 1.14.16.4
   O2 + tetrahydrobiopterin + tryptophan -> 4alpha-hydroxytetrahydrobiopterin + 5-hydroxy-L-tryptophan  (cytosol)
   Genes: TPH1 or TPH2
   KEGG R07213; MetaNetX MNXR107187

2. MAR04545, EC 4.1.1.28
   5-hydroxy-L-tryptophan + H+ -> CO2 + serotonin  (cytosol)
   Genes: DDC
   Evidence: PMID 11513473
   Rhea 18534, 18533; KEGG R02701; MetaNetX MNXR107676, MNXR95078

3. MAR04546, EC 2.3.1.87
   acetyl-CoA + serotonin -> CoA + H+ + N-acetyl-serotonin  (cytosol)
   Genes: AANAT
   KEGG R02911

4. MAR04547, EC 2.1.1.4
   N-acetyl-serotonin + SAM -> H+ + melatonin + SAH  (cytosol)
   Genes: ASMT
   KEGG R03130

5. MAR04548, EC 1.14.14.1
   6-hydroxymelatonin + H+ <-> hydroxide + melatonin  (cytosol)
   Genes: CYP1B1 or CYP1A1 or CYP1A2
   Evidence: PMID 12044950
   KEGG R03629; MetaNetX MNXR103669, MNXR108309

6. MAR04552
   hydroxide + melatonin -> melatonin radical  (cytosol)
   Evidence: PMID 12044950 Closed in the default model.

7. MAR04550, EC 1.13.11.52
   melatonin + O2 -> formyl-N-acetyl-5-methoxykynurenamine  (cytosol)
   Genes: IDO1 or IDO2
   Evidence: PMID 12044950, 12044950
   KEGG R03628; MetaNetX MNXR101457, MNXR108308 Closed in the default model.

8. MAR04558, EC 1.4.3.4
   H2O + O2 + serotonin -> 5-hydroxyindoleacetaldehyde + H+ + H2O2 + NH3  (cytosol)
   Genes: MAOB or MAOA
   KEGG R02908; MetaNetX MNXR95082 Closed in the default model.

9. MAR04559, EC 1.2.1.3
   5-hydroxyindoleacetaldehyde + H2O + NAD+ -> 5-hydroxyindoleacetate + 2 H+ + NADH  (cytosol)
   Genes: ALDH3A2 or ALDH2 or ALDH1B1 or ALDH9A1 or ALDH7A1
   Evidence: PMID 8155713, 8605195
   KEGG R04903; MetaNetX MNXR109205, MNXR95081

10. MAR04560, EC 1.2.3.1
   5-hydroxyindoleacetaldehyde + H2O + O2 -> 5-hydroxyindoleacetate + H+ + H2O2  (cytosol)
   Genes: AOX1
   Evidence: PMID 11569919, 16143537
   KEGG R04904; MetaNetX MNXR109206, MNXR95080 Closed in the default model.

11. MAR04561, EC 1.1.1.1
   5-hydroxyindoleacetaldehyde + H+ + NADPH <-> 5-hydroxytryptophol + NADP+  (cytosol)
   Genes: ADHFE1 or ADH6 or ADH1A or ADH7 or ADH1B or ADH5 or ADH4 or ADH1C
   Evidence: PMID 10336614, 10336614, 10336614
   MetaNetX MNXR103537

12. MAR04563, EC 2.1.1.6
   5-hydroxytryptophol + SAM -> 5-methoxytryptophol + H+ + SAH  (cytosol)
   Genes: COMT or LRRC51 or TOMT
   Evidence: PMID 7743212, 11821057
   MetaNetX MNXR103698

13. MAR04553
   cyclic-3-hydroxymelatonin + H2O -> hydroxide + melatonin radical  (cytosol)
   Evidence: PMID 12044950 Closed in the default model.